bin17.mdl (vicru93/Community-scale-metabolic-modelling-in-AD): Ubiquinone and other terpenoid-quinone biosynthesis
Organism: an organism or community that the file does not name
10 reactions.
The model file names no subsystems; reactions are grouped by the subsystem or pathway that their identifiers have in BiGG, VMH, KEGG or MetaCyc, so a group may be only a fragment of its pathway.

reaction | equation | compartment | EC | gene rule | PMID
L-Tyrosine:2-oxoglutarate aminotransferase | L-Glutamate + p-hydroxyphenylpyruvate → 2-Oxoglutarate + L-Tyrosine | cytosol | 2.6.1.9, 2.6.1.1, 2.6.1.5, 2.6.1.57 | - | -
2-succinyl-5-enolpyruvyl-6-hydroxy-3-cyclohexene-1-carboxylate synthase | Isochorismate + 2-Oxoglutarate + H+ → CO2 + 2-Succinyl-5-enolpyruvyl-6-hydroxy-3-cyclohexene-1-carboxylate | cytosol | 2.2.1.9 | - | -
2-succinyl-6-hydroxy-2,4-cyclohexadiene-1-carboxylate synthase | 2-Succinyl-5-enolpyruvyl-6-hydroxy-3-cyclohexene-1-carboxylate → SHCHC + Pyruvate | cytosol | 4.2.99.20 | - | -
(1R,6R)-6-hydroxy-2-succinylcyclohexa-2,4-diene-1-carboxylate hydrolyase (2-succinylbenzoate-forming) | SHCHC → H2O + Succinylbenzoate | cytosol | 4.2.1.113 | - | -
O-Succinylbenzoate:CoA ligase (AMP-forming) | Succinylbenzoate + ATP + CoA → PPi + AMP + H+ + Succinylbenzoyl-CoA | cytosol | 6.2.1.26 | - | -
chorismate pyruvate-lyase (4-hydroxybenzoate-forming) | Chorismate → 4-Hydroxybenzoate + Pyruvate | cytosol | 4.1.3.40 | - | -
all-trans-octaprenyl-diphosphate:4-hydroxybenzoate 3-octaprenyltransferase | 4-Hydroxybenzoate + Farnesylfarnesylgeraniol → 3-Octaprenyl-4-hydroxybenzoate + PPi + H+ | cytosol | 2.5.1.39, 2.5.1.- | - | -
3-octaprenyl-4-hydroxybenzoate carboxy-lyase | H+ + 3-Octaprenyl-4-hydroxybenzoate → CO2 + 2-Octaprenylphenol | cytosol | 4.1.1.- | - | -
Chorismate hydroxymutase | Chorismate → Isochorismate | cytosol | 5.4.4.2, 5.4.99.6 | - | -
S-adenosyl-L-methionine:3-(all-trans-octaprenyl)benzene-1,2-diol 2-O-methyltransferase | S-Adenosyl-L-methionine + 2-Octaprenyl-6-hydroxyphenol → S-Adenosyl-homocysteine + H+ + 2-Octaprenyl-6-methoxyphenol | cytosol | 2.1.1.222 | - | -